KBase model GCF_000067165.1: Amino sugar and nucleotide sugar metabolism
Organism: Sorangium cellulosum So ce56
10 reactions and 22 genes.
The model file names no subsystems; reactions are grouped by the subsystem or pathway that their identifiers have in BiGG, VMH, KEGG or MetaCyc, so a group may be only a fragment of its pathway.

1. CDPglucose 4,6-hydro-lyase, EC 4.2.1.45
   CDP-glucose → H2O + CDP-4-dehydro-6-deoxy-D-glucose  (cytosol)
   Genes: SCE_RS24985
   KEGG R02426

2. UDP-N-acetylmuramate:NADP+ oxidoreductase, EC 1.1.1.158, 1.3.1.98
   NADP + UDP-MurNAc ⇌ NADPH + H+ + UDP-N-acetylglucosamine enolpyruvate  (cytosol)
   Genes: SCE_RS40060
   KEGG R03192

3. Phosphoenolpyruvate:UDP-N-acetyl-D-glucosamine 1-carboxyvinyl-transferase, EC 2.5.1.7
   UDP-N-acetylglucosamine + Phosphoenolpyruvate ⇌ Phosphate + UDP-N-acetylglucosamine enolpyruvate  (cytosol)
   Genes: SCE_RS46810
   KEGG R00660

4. chitobiose N-acetylglucosaminohydrolase, EC 3.2.1.52
   H2O + Chitobiose → 2 N-Acetyl-D-glucosamine  (cytosol)
   Genes: SCE_RS22055
   KEGG R00022

5. Acetyl-CoA:D-glucosamine-1-phosphate N-acetyltransferase, EC 2.3.1.157
   Acetyl-CoA + D-Glucosamine1-phosphate → CoA + H+ + N-Acetyl-D-glucosamine1-phosphate  (cytosol)
   Genes: SCE_RS27080
   KEGG R05332

6. UTP:N-acetyl-alpha-D-glucosamine-1-phosphate uridylyltransferase, EC 2.7.7.23
   UTP + N-Acetyl-D-glucosamine1-phosphate ⇌ PPi + UDP-N-acetylglucosamine  (cytosol)
   Genes: SCE_RS27080 or SCE_RS15825
   KEGG R00416

7. UDP-N-acetyl-D-glucosamine 2-epimerase, EC 3.2.1.183, 5.1.3.14
   H2O + UDP-N-acetylglucosamine → UDP + N-Acetyl-D-mannosamine  (cytosol)
   Genes: SCE_RS12735
   KEGG R00414

8. UDP-N-acetyl-D-glucosamine 4-epimerase, EC 5.1.3.2, 5.1.3.7
   UDP-N-acetylglucosamine ⇌ UDP-N-acetyl-D-galactosamine  (cytosol)
   Genes: SCE_RS18905 and SCE_RS19265 and SCE_RS35935 and SCE_RS11415 and SCE_RS24990 and SCE_RS33310 and SCE_RS34740 and SCE_RS42065 and SCE_RS04640 and SCE_RS17650 and SCE_RS21880 and SCE_RS11545 and SCE_RS24560 and SCE_RS05410
   KEGG R00418

9. UDP-N-acetyl-D-glucosamine 2-epimerase, EC 5.1.3.14
   UDP-N-acetylglucosamine ⇌ UDP-N-acetyl-D-mannosamine  (cytosol)
   Genes: SCE_RS12735
   KEGG R00420

10. D-Glucosamine 1-phosphate 1,6-phosphomutase, EC 5.4.2.10
   D-Glucosamine1-phosphate ⇌ D-Glucosamine phosphate  (cytosol)
   Genes: SCE_RS29750
   KEGG R02060

Genes: SCE_RS24985, SCE_RS12735, SCE_RS18905, SCE_RS19265, SCE_RS35935, SCE_RS11415, SCE_RS24990, SCE_RS33310, SCE_RS34740, SCE_RS42065, SCE_RS04640, SCE_RS17650, SCE_RS21880, SCE_RS11545, SCE_RS24560, SCE_RS05410, SCE_RS40060, SCE_RS46810, SCE_RS22055, SCE_RS27080, SCE_RS29750, SCE_RS15825